Path2Models BMID000000142445: Thiamine metabolism
Organism: Candidatus Moranella endobia PCVAL
3 reactions and 4 genes.
The model assigns no subsystems; reactions are grouped by the KEGG pathway of their KEGG reaction, so a group may be only a fragment of its pathway. Arrows are two-way because the pipeline did not curate directions.

- L-cysteine zwitterion + [Enzyme]-cysteine ⇌ L-alanine zwitterion + [Enzyme]-S-sulfanylcysteine in the intracellular. L-cysteine:[ThiI] sulfurtransferase (EC 2.8.1.7), encoded by MPC_088 or MPC_215.
- 4-amino-5-hydroxymethyl-2-methylpyrimidine ⇌ 5-amino-1-(5-phosphonato-D-ribosyl)imidazol-3-ium in the intracellular. R03472, encoded by MPC_269.
- H(+) + 2-Methyl-4-amino-5-hydroxymethylpyrimidine diphosphate + 4-methyl-5-(2-phosphonatooxyethyl)thiazole(2-) ⇌ diphosphate(3-) + thiamine(1+) monophosphate(2-) in the intracellular. 2-methyl-4-amino-5-hydroxymethylpyrimidine-diphosphate:4-methyl-5-(2-phosphoethyl)-thiazole 2-methyl-4-aminopyridine-5-methenyltransferase (EC 2.5.1.3), encoded by MPC_270.